Gut microbiome atlas model msp_0184: Fructose and mannose metabolism
Organism: Culturomica massiliensis (metagenomic species pangenome msp_0184)
18 reactions.
The model file names no subsystems; reactions are grouped by the subsystem or pathway that their identifiers have in BiGG, VMH, KEGG or MetaCyc, so a group may be only a fragment of its pathway.

1. D-Mannitol:NAD+ 2-oxidoreductase, EC 1.1.1.11, 1.1.1.67
   NAD + D-Mannitol <-> NADH + H+ + D-Fructose  (cytosol)

2. D-Glucitol:NAD+ 2-oxidoreductase, EC 1.1.1.14, 1.1.1.15
   NAD + Sorbitol <-> NADH + H+ + D-Fructose  (cytosol)

3. Protein-N(pai)-phosphohistidine:sugar N(pai)-phosphotransferase, EC 2.7.1.69
   H+ + D-Fructose + Protein N-pros-phosphohistidine -> D-fructose-1-phosphate + Protein histidine  (cytosol)

4. D-Fructose 1-phosphate D-glyceraldehyde-3-phosphate-lyase, EC 4.1.2.13
   D-fructose-1-phosphate -> Glycerone-phosphate + D-Glyceraldehyde  (cytosol)

5. L-Fuculose-1-phosphate lactaldehyde-lyase, EC 4.1.2.17
   L-Fuculose1-phosphate <-> Glycerone-phosphate + L-Lactaldehyde  (cytosol)

6. ATP:D-glucose 6-phosphotransferase, EC 2.7.1.1, 2.7.1.7
   ATP + D-Mannose -> ADP + D-mannose-6-phosphate  (cytosol)

7. D-Mannose 6-phosphate 1,6-phosphomutase, EC 5.4.2.8
   D-mannose-6-phosphate <-> D-Mannose1-phosphate  (cytosol)

8. GTP:alpha-D-mannose-1-phosphate guanylyltransferase, EC 2.7.7.13
   GTP + D-Mannose1-phosphate <-> PPi + GDP-mannose  (cytosol)

9. GDPmannose 4,6-hydro-lyase, EC 4.2.1.47
   GDP-mannose -> H2O + GDP-4-dehydro-D-rhamnose  (cytosol)

10. GDP-6-deoxy-D-mannose:NAD+ 4-oxidoreductase, EC 1.1.1.187, 1.1.1.281
   NADH + H+ + GDP-4-dehydro-D-rhamnose -> NAD + GDP-D-rhamnose  (cytosol)

11. GDP-6-deoxy-D-mannose:NADP+ 4-oxidoreductase, EC 1.1.1.187, 1.1.1.281
   NADP + GDP-D-rhamnose <-> NADPH + H+ + GDP-4-dehydro-D-rhamnose  (cytosol)

12. GDP-L-fucose:NADP+ 4-oxidoreductase (3,5-epimerizing), EC 1.1.1.271
   NADPH + H+ + GDP-4-dehydro-D-rhamnose -> NADP + GDP-L-fucose  (cytosol)

13. alpha-D-Glucose:NADP+ 1-oxidoreductase, EC 1.1.1.21
   NADPH + D-Glucose + H+ -> NADP + Sorbitol  (cytosol)

14. ATP:L-rhamnulose 1-phosphotransferase, EC 2.7.1.5
   ATP + L-Rhamnulose <-> ADP + L-Rhamnulose 1-phosphate  (cytosol)

15. ATP:6-deoxy-L-galactose 1-phosphotransferase, EC 2.7.1.52
   ATP + L-Fucose <-> ADP + L-Fucose 1-phosphate  (cytosol)

16. L-Fucose ketol-isomerase, EC 5.3.1.25
   L-Fucose <-> L-Fuculose  (cytosol)

17. rxn02313, EC 1.1.1.-
   NADPH + H+ + L-Sorbose 1P -> NADP + Sorbitol 6-phosphate  (cytosol)

18. Protein-N(pai)-phosphohistidine:sugar N(pai)-phosphotransferase, EC 2.7.1.69
   H+ + D-Mannitol + Protein N-pros-phosphohistidine -> D-mannitol-1-phosphate + Protein histidine  (cytosol)